Glutathione metabolism in Ruminococcaceae bacterium UBA6353 (metagenomic species pangenome msp_1355)
Subsystem of Gut microbiome atlas model msp_1355, a genome-scale metabolic model of Ruminococcaceae bacterium UBA6353 (metagenomic species pangenome msp_1355). It holds 3 reactions.
The model file names no subsystems; reactions are grouped by the subsystem or pathway that their identifiers have in BiGG, VMH, KEGG or MetaCyc, so a group may be only a fragment of its pathway.

1. glutathione hydralase (periplasmic), EC 2.3.2.2, 3.4.11.4
   H2O + GSH ⇌ L-Glutamate + Cys-Gly  (cytosol)

2. membrane alanyl aminopeptidase, EC 3.4.11.2, 3.4.11.1, 3.4.11.23, 3.4.13.3
   H2O + Cys-Gly ⇌ Glycine + L-Cysteine  (cytosol)

3. S-adenosylmethioninamine:cadaverine 3-aminopropyltransferase, EC 2.5.1.16
   S-Adenosylmethioninamine + Cadaverine → H+ + 5-Methylthioadenosine + Aminopropylcadaverine  (cytosol)